One subsystem of SRR9220424.asm1 (Gibbons-Lab/2021_microbiome_course_data), a genome-scale metabolic model of an organism or community that the file does not name: 10 reactions and 9 genes.
The model file names no subsystems; reactions are grouped by the subsystem or pathway that their identifiers have in BiGG, VMH, KEGG or MetaCyc, so a group may be only a fragment of its pathway.

1. ABG4t2
   4-aminobenzoate-glutamate [extracellular space] + H+ [extracellular space] => 4-aminobenzoate-glutamate [cytosol] + H+ [cytosol]
   Genes: k79_299_30

2. CAt6
   Calcium [cytosol] + Sodium [extracellular space] <=> Calcium [extracellular space] + Sodium [cytosol]
   Genes: k79_156_5

3. CELBt2
   Cellobiose [extracellular space] + H+ [extracellular space] => Cellobiose [cytosol] + H+ [cytosol]
   Genes: k79_555_19

4. GALt2_3
   Beta D-Galactose [extracellular space] + H+ [extracellular space] => Beta D-Galactose [cytosol] + H+ [cytosol]
   Genes: k79_555_19

5. GLCAt2
   Alpha D-glucose [extracellular space] + H+ [extracellular space] => Alpha D-glucose [cytosol] + H+ [cytosol]
   Genes: k79_555_19

6. MALt3r
   H+ [extracellular space] + L-Malate [cytosol] => H+ [cytosol] + L-Malate [extracellular space]
   Genes: k79_241_17 or k79_25_45

7. D sorbitol transport in via proton symport
   H+ [extracellular space] + D-Sorbitol [extracellular space] => H+ [cytosol] + D-Sorbitol [cytosol]
   Genes: k79_555_19 or k79_77_26

8. XANt3
   Uracil [extracellular space] + Xanthine [extracellular space] => Uracil [cytosol] + Xanthine [cytosol]
   Genes: k79_477_2

9. Major Facilitator(MFS) TCDB:2.A.18.6.3
   L-Aspartate [extracellular space] + Sodium [extracellular space] => L-Aspartate [cytosol] + Sodium [cytosol]
   Genes: k79_44_25

10. Major Facilitator(MFS) TCDB:2.A.1.14.6
   Sodium [extracellular space] + Phosphate [extracellular space] => Sodium [cytosol] + Phosphate [cytosol]
   Genes: k79_151_11

Subsystem: Secondary transporters